A KEGG organism pathway
Organism: Pseudomonas sp. W03 (Prokaryotes > Bacteria > other Gammaproteobacteria > Pseudomonas)
Projected from a reference pathway through KEGG orthologs, so not all of it need apply to this organism.

[Reaction sequence 1]
Step 1: L-Arginine => N2-Succinyl-L-arginine. Succinyl-CoA + L-Arginine <=> CoA + N2-Succinyl-L-arginine (R00832, EC 2.3.1.109). Catalysed by arginine N-succinyltransferase: aruF (SD196_08580), astA (SD196_08585).
Step 2: N2-Succinyl-L-arginine => N2-Succinyl-L-ornithine. N2-Succinyl-L-arginine + 2 H2O <=> N2-Succinyl-L-ornithine + CO2 + 2 Ammonia (R04189, EC 3.5.3.23). Catalysed by succinylarginine dihydrolase: astB (SD196_08595).
Step 3: N2-Succinyl-L-ornithine => N-Succinyl-L-glutamate 5-semialdehyde. N2-Succinyl-L-ornithine + 2-Oxoglutarate <=> N-Succinyl-L-glutamate 5-semialdehyde + L-Glutamate (R04217, EC 2.6.1.81). Catalysed by succinylornithine aminotransferase: SD196_08575.
Step 4: N-Succinyl-L-glutamate 5-semialdehyde => N-Succinyl-L-glutamate. N-Succinyl-L-glutamate 5-semialdehyde + NAD+ + H2O <=> N-Succinyl-L-glutamate + NADH + H+ (R05049, EC 1.2.1.71). Catalysed by succinylglutamic semialdehyde dehydrogenase: astD (SD196_08590).
Step 5: N-Succinyl-L-glutamate => L-Glutamate. N-Succinyl-L-glutamate + H2O <=> L-Glutamate + Succinate (R00411, EC 3.5.1.96). Catalysed by succinylglutamate desuccinylase: astE (SD196_08605).

[Reaction sequence 2]
Step 1: L-Arginine => Agmatine. L-Arginine <=> Agmatine + CO2 (R00566, EC 4.1.1.19). Catalysed by arginine decarboxylase: SD196_10990; arginine decarboxylase: speA (SD196_23935).
Step 2: Agmatine => Putrescine. Agmatine + H2O <=> Putrescine + Urea (R01157, EC 3.5.3.11). Catalysed by agmatinase: speB (SD196_13235), speB (SD196_23965).
Step 3: New starting compound: S-Adenosyl-L-methionine => S-Adenosylmethioninamine. S-Adenosyl-L-methionine + H+ <=> S-Adenosylmethioninamine + CO2 (R00178, EC 4.1.1.50). Catalysed by S-adenosylmethionine decarboxylase: speD (SD196_02830).
Step 4: S-Adenosylmethioninamine + Putrescine => Spermidine. S-Adenosylmethioninamine + Putrescine <=> 5'-Methylthioadenosine + Spermidine (R01920, EC 2.5.1.16). Catalysed by spermidine synthase: speE (SD196_10460), speE (SD196_12325).

[Reaction sequence 3]
Step 1: L-Glutamate => L-Glutamyl 5-phosphate. ATP + L-Glutamate <=> ADP + L-Glutamyl 5-phosphate (R00239, EC 2.7.2.11). Catalysed by glutamate 5-kinase: proB (SD196_04455).
Step 2: L-Glutamyl 5-phosphate => L-Glutamate 5-semialdehyde. L-Glutamate 5-semialdehyde + Orthophosphate + NADP+ <=> L-Glutamyl 5-phosphate + NADPH + H+ (R03313, EC 1.2.1.41). Catalysed by glutamate-5-semialdehyde dehydrogenase: SD196_03490.
Step 3: L-Glutamate 5-semialdehyde <=> (S)-1-Pyrroline-5-carboxylate. L-Glutamate 5-semialdehyde <=> (S)-1-Pyrroline-5-carboxylate + H2O (R03314). Non-enzymatic.
Step 4: (S)-1-Pyrroline-5-carboxylate <=> L-Proline. L-Proline + NADP+ <=> (S)-1-Pyrroline-5-carboxylate + NADPH + H+ (R01251, EC 1.5.1.2). Catalysed by pyrroline-5-carboxylate reductase: proC (SD196_01895).

[Reaction sequence 4]
Step 1: L-Proline => (S)-1-Pyrroline-5-carboxylate. L-Proline + Quinone <=> (S)-1-Pyrroline-5-carboxylate + Hydroquinone (R01253, EC 1.5.5.2). Catalysed by RHH-type transcriptional regulator, proline utilization regulon repressor / proline dehydrogenase / delta 1-pyrroline-5-carboxylate dehydrogenase: putA (SD196_15620).
Step 2: (S)-1-Pyrroline-5-carboxylate <=> L-Glutamate 5-semialdehyde. L-Glutamate 5-semialdehyde <=> (S)-1-Pyrroline-5-carboxylate + H2O (R03314). Non-enzymatic.
Step 3: L-Glutamate 5-semialdehyde => L-Glutamate. L-Glutamate 5-semialdehyde + NADP+ + H2O <=> L-Glutamate + NADPH + H+ (R13148, EC 1.2.1.88). Catalysed by RHH-type transcriptional regulator, proline utilization regulon repressor / proline dehydrogenase / delta 1-pyrroline-5-carboxylate dehydrogenase: putA.

[Reaction sequence 5 (genes listed for only part of it)]
Step 1: Putrescine => gamma-L-Glutamylputrescine. Reaction R07414. No gene is listed for this step.
Step 2: gamma-L-Glutamylputrescine => gamma-Glutamyl-gamma-aminobutyraldehyde. gamma-L-Glutamylputrescine + H2O + Oxygen <=> gamma-Glutamyl-gamma-aminobutyraldehyde + Ammonia + Hydrogen peroxide (R07415, EC 1.4.3.-). Catalysed by gamma-glutamylputrescine oxidase: SD196_09865, SD196_13530, SD196_17570, SD196_26410.
Step 3: gamma-Glutamyl-gamma-aminobutyraldehyde => 4-(L-gamma-Glutamylamino)butanoate. gamma-Glutamyl-gamma-aminobutyraldehyde + NAD+ + H2O <=> 4-(L-gamma-Glutamylamino)butanoate + NADH + H+ (R07417, EC 1.2.1.99). Catalysed by 4-(gamma-glutamylamino)butanal dehydrogenase: SD196_26920. Alternatively: gamma-Glutamyl-gamma-aminobutyraldehyde + NADP+ + H2O <=> 4-(L-gamma-Glutamylamino)butanoate + NADPH + H+ (R07418, EC 1.2.1.99). Catalysed by 4-(gamma-glutamylamino)butanal dehydrogenase: SD196_26920.
Step 4: 4-(L-gamma-Glutamylamino)butanoate => 4-Aminobutanoate. Reaction R07419. No gene is listed for this step.

[Reaction sequence 6 (genes listed for only part of it)]
Step 1: Putrescine => N-Acetylputrescine. Reaction R01156. No gene is listed for this step.
Step 2: N-Acetylputrescine => N4-Acetylaminobutanal. N-Acetylputrescine + H2O + Oxygen <=> N4-Acetylaminobutanal + Ammonia + Hydrogen peroxide (R04025, EC 1.4.3.4). Catalysed by monoamine oxidase: SD196_02020, SD196_09480, SD196_22935.
Step 3: N4-Acetylaminobutanal => 4-Acetamidobutanoate. N4-Acetylaminobutanal + NAD+ + H2O <=> 4-Acetamidobutanoate + NADH + H+ (R05050, EC 1.2.1.3). Catalysed by aldehyde dehydrogenase (NAD+): SD196_27185.
Step 4: 4-Acetamidobutanoate => 4-Aminobutanoate. Reaction R01987. No gene is listed for this step.

[Further reactions]
* (S)-1-Pyrroline-5-carboxylate <=> L-Proline. L-Proline + NAD+ <=> (S)-1-Pyrroline-5-carboxylate + NADH + H+ (R01248, EC 1.5.1.2). Catalysed by pyrroline-5-carboxylate reductase: proC.
* L-Ornithine => Putrescine. L-Ornithine <=> Putrescine + CO2 (R00670, EC 4.1.1.17). Catalysed by ornithine decarboxylase: SD196_04900.
* 4-Guanidinobutanamide => 4-Guanidinobutanoate. 4-Guanidinobutanamide + H2O <=> 4-Guanidinobutanoate + Ammonia (R03180, EC 3.5.1.4). Catalysed by amidase: SD196_00820, SD196_01475, SD196_15135, SD196_15965.
* 4-Guanidinobutanoate <=> 4-Aminobutanoate. 4-Guanidinobutanoate + H2O <=> 4-Aminobutanoate + Urea (R01990, EC 3.5.3.7). Catalysed by guanidinobutyrase: speB (SD196_19975).
* L-Arginine => 5-Guanidino-2-oxopentanoate. L-Arginine + Pyruvate <=> 5-Guanidino-2-oxopentanoate + L-Alanine (R08197, EC 2.6.1.84). Catalysed by arginine:pyruvate transaminase: SD196_27190.
* 5-Guanidino-2-oxopentanoate => 4-Guanidinobutanal. 5-Guanidino-2-oxopentanoate <=> 4-Guanidinobutanal + CO2 (R03178, EC 4.1.1.75). Catalysed by 5-guanidino-2-oxopentanoate decarboxylase: SD196_27195.
* 4-Guanidinobutanal => 4-Guanidinobutanoate. 4-Guanidinobutanal + NAD+ + H2O <=> 4-Guanidinobutanoate + NADH + H+ (R03177, EC 1.2.1.54). Catalysed by 4-guanidinobutyraldehyde dehydrogenase / NAD-dependent aldehyde dehydrogenase: SD196_23515, SD196_26425.
* Agmatine => N-Carbamoylputrescine. Agmatine + H2O <=> N-Carbamoylputrescine + Ammonia (R01416, EC 3.5.3.12). Catalysed by agmatine deiminase: SD196_16875, SD196_16890, aguA (SD196_25965).
* N-Carbamoylputrescine => Putrescine. N-Carbamoylputrescine + H2O <=> Putrescine + CO2 + Ammonia (R01152, EC 3.5.1.53). Catalysed by N-carbamoylputrescine amidase: aguB (SD196_16885).
* 4-Aminobutyraldehyde => 4-Aminobutanoate. 4-Aminobutyraldehyde + NADP+ + H2O <=> 4-Aminobutanoate + NADPH + H+ (R01986, EC 1.2.1.3). Catalysed by aldehyde dehydrogenase (NAD+): SD196_27185.
* 4-Aminobutyraldehyde => 4-Aminobutanoate. 4-Aminobutyraldehyde + NAD+ + H2O <=> 4-Aminobutanoate + NADH + H+ (R02549, EC 1.2.1.19, 1.2.1.3, 1.2.1.-). Catalysed by aldehyde dehydrogenase (NAD+): SD196_27185; aminobutyraldehyde dehydrogenase: SD196_10515, SD196_20890, SD196_20915; 4-guanidinobutyraldehyde dehydrogenase / NAD-dependent aldehyde dehydrogenase: SD196_23515, SD196_26425.
* Putrescine => 4-Aminobutyraldehyde. Putrescine + Pyruvate <=> 4-Aminobutyraldehyde + L-Alanine (R08714, EC 2.6.1.113). Catalysed by putrescine---pyruvate transaminase: SD196_25935, SD196_26915.
* Creatinine => N-Methylhydantoin. Creatinine + H2O <=> N-Methylhydantoin + Ammonia (R02922, EC 3.5.4.21). Catalysed by cytosine/creatinine deaminase: codA (SD196_11675).
* N-Methylhydantoin <=> N-Carbamoylsarcosine. ATP + N-Methylhydantoin + 2 H2O <=> ADP + Orthophosphate + N-Carbamoylsarcosine (R03187, EC 3.5.2.14). Catalysed by N-methylhydantoinase A: SD196_12625; N-methylhydantoinase B: SD196_12630.
* L-Glutamate 5-semialdehyde => L-Glutamate. L-Glutamate 5-semialdehyde + NAD+ + H2O <=> L-Glutamate + NADH + H+ (R00245, EC 1.2.1.88). Catalysed by RHH-type transcriptional regulator, proline utilization regulon repressor / proline dehydrogenase / delta 1-pyrroline-5-carboxylate dehydrogenase: putA.
* (S)-1-Pyrroline-5-carboxylate => L-Glutamate. (S)-1-Pyrroline-5-carboxylate + NAD+ + 2 H2O <=> L-Glutamate + NADH + H+ (R00707, EC 1.2.1.88). Catalysed by RHH-type transcriptional regulator, proline utilization regulon repressor / proline dehydrogenase / delta 1-pyrroline-5-carboxylate dehydrogenase: putA.
* L-1-Pyrroline-3-hydroxy-5-carboxylate => Hydroxyproline. Hydroxyproline + NAD+ <=> L-1-Pyrroline-3-hydroxy-5-carboxylate + NADH + H+ (R03291, EC 1.5.1.2). Catalysed by pyrroline-5-carboxylate reductase: proC.
* L-1-Pyrroline-3-hydroxy-5-carboxylate => Hydroxyproline. Hydroxyproline + NADP+ <=> L-1-Pyrroline-3-hydroxy-5-carboxylate + NADPH + H+ (R03293, EC 1.5.1.2). Catalysed by pyrroline-5-carboxylate reductase: proC.
* L-4-Hydroxyglutamate semialdehyde => L-erythro-4-Hydroxyglutamate. L-erythro-4-Hydroxyglutamate + NADH + H+ <=> L-4-Hydroxyglutamate semialdehyde + NAD+ + H2O (R05051, EC 1.2.1.88). Catalysed by RHH-type transcriptional regulator, proline utilization regulon repressor / proline dehydrogenase / delta 1-pyrroline-5-carboxylate dehydrogenase: putA.
* L-erythro-4-Hydroxyglutamate => (4R)-4-Hydroxy-2-oxoglutarate. L-erythro-4-Hydroxyglutamate + 2-Oxoglutarate <=> (4R)-4-Hydroxy-2-oxoglutarate + L-Glutamate (R05052, EC 2.6.1.1). Catalysed by aspartate aminotransferase: SD196_19685.
* L-1-Pyrroline-3-hydroxy-5-carboxylate => L-erythro-4-Hydroxyglutamate. L-1-Pyrroline-3-hydroxy-5-carboxylate + NAD+ + 2 H2O <=> L-erythro-4-Hydroxyglutamate + NADH + H+ (R04444, EC 1.2.1.88). Catalysed by RHH-type transcriptional regulator, proline utilization regulon repressor / proline dehydrogenase / delta 1-pyrroline-5-carboxylate dehydrogenase: putA.
* L-1-Pyrroline-3-hydroxy-5-carboxylate => L-erythro-4-Hydroxyglutamate. L-1-Pyrroline-3-hydroxy-5-carboxylate + NADP+ + 2 H2O <=> L-erythro-4-Hydroxyglutamate + NADPH + H+ (R04445, EC 1.2.1.88). Catalysed by RHH-type transcriptional regulator, proline utilization regulon repressor / proline dehydrogenase / delta 1-pyrroline-5-carboxylate dehydrogenase: putA.
* L-Ornithine <=> L-Proline. L-Ornithine <=> L-Proline + Ammonia (R00671, EC 4.3.1.12). Catalysed by ornithine cyclodeaminase: SD196_11860.
* Peptide => L-Proline. Peptide + H2O <=> L-Proline + Peptide (R00135, EC 3.4.11.5). Catalysed by proline iminopeptidase: pip (SD196_25080).
* trans-3-Hydroxy-L-proline => 1-Pyrroline-2-carboxylate. trans-3-Hydroxy-L-proline <=> 1-Pyrroline-2-carboxylate + H2O (R04374, EC 4.2.1.77). Catalysed by trans-L-3-hydroxyproline dehydratase: SD196_03920.
* cis-3-Hydroxy-L-proline => 1-Pyrroline-2-carboxylate. cis-3-Hydroxy-L-proline <=> 1-Pyrroline-2-carboxylate + H2O (R11625, EC 4.2.1.171). Catalysed by cis-L-3-hydroxyproline dehydratase: SD196_03940.

[Other genes on the map]
* SD196_04865: aminotransferase class I/II-fold pyridoxal phosphate-dependent enzyme [K02028; EC 7.4.2.1]

The pathway described above: Arginine and proline metabolism - Pseudomonas sp. W03
KEGG pathway pswo00330
Class: Metabolism > Amino acid metabolism

[Modules complete in this genome]
* Polyamine biosynthesis, arginine => agmatine => putrescine => spermidine (M00133)
* Proline biosynthesis, glutamate => proline (M00015)
* Arginine succinyltransferase pathway, arginine => glutamate (M00879)
* Proline degradation, proline => glutamate (M00970)
